L-homocysteine biosynthesis in an organism or community that the file does not name
Subsystem of agita_genomic (mishakula-group/Dechloromonas_agitata_GSM), a genome-scale metabolic model of an organism or community that the file does not name. It holds 3 reactions and 4 genes.

reaction | equation | compartment | EC | gene rule | PMID
AHSERL: O-acetyl-L-homoserine:methanethiol 3-amino-3-carboxypropyltransferase | MTTL-c0 + O-Acetyl-L-homoserine-c0 -> H+-c0 + L-Methionine-c0 + Acetate-c0 | cytosol | 2.5.1.49 | NZ_KI912532_1_3148521_3149789 or NZ_KI912532_1_90065_88902 | -
AHHST: O-acetyl-L-homoserine:hydrogen sulfide S-(3-amino-3-carboxypropyl)transferase | O-Acetyl-L-homoserine-c0 + H2S-c0 -> Acetate-c0 + Homocysteine-c0 | cytosol | 2.5.1.49 | NZ_KI912532_1_3148521_3149789 or NZ_KI912532_1_90065_88902 | -
AHSERL4: O3-acetyl-L-serine:thiosulfate 2-amino-2-carboxyethyltransferase (reducing, L-cysteine-forming) | H2S2O3-c0 + O-Acetyl-L-serine-c0 + trdrd-c0 -> H+-c0 + Acetate-c0 + L-Cysteine-c0 + Sulfite-c0 + trdox-c0 | cytosol | 2.5.1.47 | NZ_KI912532_1_3148521_3149789 or NZ_KI912532_1_3300241_3299729 or NZ_KI912532_1_90065_88902 or NZ_KI912532_1_979589_978666 | -

Genes: NZ_KI912532_1_3148521_3149789, NZ_KI912532_1_90065_88902, NZ_KI912532_1_3300241_3299729, NZ_KI912532_1_979589_978666